A KEGG organism pathway
Organism: Pseudomonas aeruginosa YL84 (Prokaryotes > Bacteria > other Gammaproteobacteria > Pseudomonas)
Derived from the reference map by orthology, which does not show that the pathway is active here.

## Reaction sequence 1
(1) L-Tyrosine <=> 3-(4-Hydroxyphenyl)pyruvate. L-Tyrosine + 2-Oxoglutarate <=> 3-(4-Hydroxyphenyl)pyruvate + L-Glutamate (R00734, EC 2.6.1.1, 2.6.1.57, 2.6.1.9). Catalysed by aspartate aminotransferase: AI22_11850; histidinol-phosphate aminotransferase: AI22_24320, AI22_20935, AI22_09915; aromatic-amino-acid transaminase: AI22_24215.
(2) 3-(4-Hydroxyphenyl)pyruvate => Homogentisate. 3-(4-Hydroxyphenyl)pyruvate + Oxygen <=> Homogentisate + CO2 (R02521, EC 1.13.11.27). Catalysed by 4-hydroxyphenylpyruvate dioxygenase: AI22_11825.
(3) Homogentisate => 4-Maleylacetoacetate. Homogentisate + Oxygen <=> 4-Maleylacetoacetate (R02519, EC 1.13.11.5). Catalysed by homogentisate 1,2-dioxygenase: AI22_18125.
(4) 4-Maleylacetoacetate <=> 4-Fumarylacetoacetate (R03181, EC 5.2.1.2). Catalysed by maleylacetoacetate isomerase: AI22_18115, AI22_20640.
(5) 4-Fumarylacetoacetate => Acetoacetate + Fumarate. Acetoacetate + Fumarate <=> 4-Fumarylacetoacetate + H2O (R01364, EC 3.7.1.2). Catalysed by fumarylacetoacetase: AI22_18120.

## Reaction sequence 2
(1) 3,4-Dihydroxyphenylacetate <=> 2-Hydroxy-5-carboxymethylmuconate semialdehyde. 3,4-Dihydroxyphenylacetate + Oxygen <=> 2-Hydroxy-5-carboxymethylmuconate semialdehyde (R03303, EC 1.13.11.15). Catalysed by 3,4-dihydroxyphenylacetate 2,3-dioxygenase: AI22_29415.
(2) 2-Hydroxy-5-carboxymethylmuconate semialdehyde <=> 5-Carboxymethyl-2-hydroxymuconate. 2-Hydroxy-5-carboxymethylmuconate semialdehyde + NAD+ + H2O <=> 5-Carboxymethyl-2-hydroxymuconate + NADH + H+ (R04418, EC 1.2.1.60). Catalysed by 5-carboxymethyl-2-hydroxymuconic-semialdehyde dehydrogenase: AI22_29410.
(3) 5-Carboxymethyl-2-hydroxymuconate <=> 5-Carboxy-2-oxohept-3-enedioate (R04379, EC 5.3.3.10). Catalysed by 5-carboxymethyl-2-hydroxymuconate isomerase: AI22_17905, AI22_29420.
(4) 5-Carboxy-2-oxohept-3-enedioate => 2-Hydroxyhepta-2,4-dienedioate. 5-Carboxy-2-oxohept-3-enedioate <=> 2-Hydroxyhepta-2,4-dienedioate + CO2 (R04380, EC 4.1.1.68). Catalysed by 5-oxopent-3-ene-1,2,5-tricarboxylate decarboxylase / 2-hydroxyhepta-2,4-diene-1,7-dioate isomerase: AI22_29400, AI22_29405.
(5) 2-Hydroxyhepta-2,4-dienedioate <=> 2-Oxohept-3-enedioate. 2-Oxohept-3-enedioate <=> 2-Hydroxyhepta-2,4-dienedioate (R04134, EC 5.3.3.-). Catalysed by 5-oxopent-3-ene-1,2,5-tricarboxylate decarboxylase / 2-hydroxyhepta-2,4-diene-1,7-dioate isomerase: AI22_29400, AI22_29405.

## Further reactions
- 3,4-Dihydroxyphenylacetaldehyde => 3,4-Dihydroxyphenylacetate. 3,4-Dihydroxyphenylacetaldehyde + NAD+ + H2O <=> 3,4-Dihydroxyphenylacetate + NADH + H+ (R03300, EC 1.2.1.39). Catalysed by phenylacetaldehyde dehydrogenase: AI22_29150.
- Tyramine => 4-Hydroxyphenylacetaldehyde. Tyramine + H2O + Oxygen <=> 4-Hydroxyphenylacetaldehyde + Ammonia + Hydrogen peroxide (R02382, EC 1.4.3.4). Catalysed by monoamine oxidase: AI22_01765.
- 4-Hydroxyphenylacetaldehyde <=> 4-Hydroxyphenylacetate. 4-Hydroxyphenylacetaldehyde + NAD+ + H2O <=> 4-Hydroxyphenylacetate + NADH + H+ (R02695, EC 1.2.1.39). Catalysed by phenylacetaldehyde dehydrogenase: AI22_29150.
- 2,5-Dihydroxybenzoate => Maleylpyruvate. 2,5-Dihydroxybenzoate + Oxygen <=> Maleylpyruvate (R02656, EC 1.13.11.4). Catalysed by gentisate 1,2-dioxygenase: AI22_20625.
- 3-Fumarylpyruvate => Pyruvate + Fumarate. 3-Fumarylpyruvate + H2O <=> Fumarate + Pyruvate (R01085, EC 3.7.1.20). Catalysed by fumarylpyruvate hydrolase: AI22_20630.
- 4-Hydroxyphenylacetate => 3,4-Dihydroxyphenylacetate. 4-Hydroxyphenylacetate + Oxygen + NADH + H+ <=> 3,4-Dihydroxyphenylacetate + NAD+ + H2O (R02698, EC 1.14.14.9). Catalysed by 4-hydroxyphenylacetate 3-monooxygenase: AI22_29240; flavin reductase (NADH): hpaC (AI22_29245).
- 2-Hydroxyhepta-2,4-dienedioate => 2,4-Dihydroxyhept-2-enedioate. 2-Hydroxyhepta-2,4-dienedioate + H2O <=> 2,4-Dihydroxyhept-2-enedioate (R06897, EC 4.2.1.-). Catalysed by 2-oxo-hept-3-ene-1,7-dioate hydratase: AI22_29430.
- 2,4-Dihydroxyhept-2-enedioate => Succinate semialdehyde. Succinate semialdehyde + Pyruvate <=> 2,4-Dihydroxyhept-2-enedioate (R01647, EC 4.1.2.52). Catalysed by 4-hydroxy-2-oxoheptanedioate aldolase: AI22_29435.
- Succinate semialdehyde => Succinate. Succinate semialdehyde + NAD+ + H2O <=> Succinate + NADH + H+ (R00713, EC 1.2.1.16). Catalysed by succinate-semialdehyde dehydrogenase / glutarate-semialdehyde dehydrogenase: gabD (AI22_02580).
- Succinate semialdehyde => Succinate. Succinate semialdehyde + NADP+ + H2O <=> Succinate + NADPH + H+ (R00714, EC 1.2.1.16, 1.2.1.79). Catalysed by succinate-semialdehyde dehydrogenase / glutarate-semialdehyde dehydrogenase: gabD.
- 2-Oxohept-3-enedioate => 2,4-Dihydroxyhept-2-enedioate. 2-Oxohept-3-enedioate + H2O <=> 2,4-Dihydroxyhept-2-enedioate (R04132, EC 4.2.1.-). Catalysed by 2-oxo-hept-3-ene-1,7-dioate hydratase: AI22_29430.
- Dopamine => 3,4-Dihydroxyphenylacetaldehyde. Dopamine + H2O + Oxygen <=> 3,4-Dihydroxyphenylacetaldehyde + Ammonia + Hydrogen peroxide (R04300, EC 1.4.3.4). Catalysed by monoamine oxidase: AI22_01765.
- 3-Methoxytyramine => 3-Methoxy-4-hydroxyphenylacetaldehyde. 3-Methoxytyramine + H2O + Oxygen <=> 3-Methoxy-4-hydroxyphenylacetaldehyde + Hydrogen peroxide + Ammonia (R04890, EC 1.4.3.4). Catalysed by monoamine oxidase: AI22_01765.
- L-Noradrenaline => 3,4-Dihydroxymandelaldehyde. L-Noradrenaline + H2O + Oxygen <=> 3,4-Dihydroxymandelaldehyde + Ammonia + Hydrogen peroxide (R02532, EC 1.4.3.4). Catalysed by monoamine oxidase: AI22_01765.
- L-Normetanephrine => 3-Methoxy-4-hydroxyphenylglycolaldehyde. L-Normetanephrine + H2O + Oxygen <=> 3-Methoxy-4-hydroxyphenylglycolaldehyde + Ammonia + Hydrogen peroxide (R04893, EC 1.4.3.4). Catalysed by monoamine oxidase: AI22_01765.
- L-Adrenaline => 3,4-Dihydroxymandelaldehyde. L-Adrenaline + H2O + Oxygen <=> 3,4-Dihydroxymandelaldehyde + Methylamine + Hydrogen peroxide (R02919, EC 1.4.3.4). Catalysed by monoamine oxidase: AI22_01765.
- L-Metanephrine => 3-Methoxy-4-hydroxyphenylglycolaldehyde. L-Metanephrine + H2O + Oxygen <=> 3-Methoxy-4-hydroxyphenylglycolaldehyde + Hydrogen peroxide + Methylamine (R04894, EC 1.4.3.4). Catalysed by monoamine oxidase: AI22_01765.
- 3-Hydroxyphenylacetate => 3,4-Dihydroxyphenylacetate. 3-Hydroxyphenylacetate + Oxygen + NADH + H+ <=> 3,4-Dihydroxyphenylacetate + NAD+ + H2O (R03299, EC 1.14.14.9). Catalysed by 4-hydroxyphenylacetate 3-monooxygenase: AI22_29240; flavin reductase (NADH): hpaC.
- 3,4-Dihydroxyphenylethyleneglycol <=> 3,4-Dihydroxymandelaldehyde. 3,4-Dihydroxyphenylethyleneglycol + NAD+ <=> 3,4-Dihydroxymandelaldehyde + NADH + H+ (R04880, EC 1.1.1.1). Catalysed by S-(hydroxymethyl)glutathione dehydrogenase / alcohol dehydrogenase: AI22_26640; alcohol dehydrogenase, propanol-preferring: AI22_04670.

The pathway described above: Tyrosine metabolism - Pseudomonas aeruginosa YL84
KEGG pathway paeg00350
Class: Metabolism > Amino acid metabolism

## Modules complete in this genome
- Tyrosine degradation, tyrosine => homogentisate (M00044)
- Homoprotocatechuate degradation, homoprotocatechuate => 2-oxohept-3-enedioate (M00533)
